# De Novo Triacylglycerol Biosynthesis TG(i-24:0/i-12:0/i-17:0) (SMP0104503, PW105543)

Organism: Mus musculus
Category: Metabolic
Propagated by homology from PW043899

## Description
A triglyceride (TG, triacylglycerol, TAG, or triacylglyceride) is an ester derived from glycerol and three fatty acids. Triglycerides are the main constituents of body fat in humans and other animals, as well as vegetable fat. They are also present in the blood to enable the bidirectional transference of adipose fat and blood glucose from the liver, and are a major component of human skin oils (Wikipedia). De novo biosynthesis of triglycerides is also known as the phosphatidic acid pathway, and it is mainly associated with the liver and adipose tissue. All membrane-localized enzymes are coloured dark green in the image. First, dihydroxyacetone phosphate (or glycerone phosphate) from glycolysis is used by the cytosolic enzyme glycerol-3-phosphate dehydrogenase [NAD(+)] to synthesize sn-glycerol 3-phosphate. Second, the mitochondrial outer membrane enzyme glycerol-3-phosphate acyltransferase esterifies an acyl-group to the sn-1 position of sn-glycerol 3-phosphate to form 1-acyl-sn-glycerol 3-phosphate (lysophosphatidic acid or LPA). The next three steps are localized to the endoplasmic reticulum membrane. The enzyme 1-acyl-sn-glycerol-3-phosphate acyltransferase converts LPA into phosphatidic acid (1,2-diacyl-sn-glycerol 3-phosphate) by esterifying an acyl-group to the sn-2 position of the glycerol backbone. Next, magnesium-dependent phosphatidate phosphatase catalyzes the conversion of phosphatidic acid into diacylglycerol. Last, the enzyme diacylglycerol O-acyltransferase synthesizes triacylglycerol from diacylglycerol and a fatty acyl-CoA.

## Proteins
Diacylglycerol O-acyltransferase 1 (Dgat1, Q9Z2A7); Glycerol-3-phosphate acyltransferase 1, mitochondrial (Gpam, Q61586); Phosphatidate phosphatase LPIN1 (Lpin1, Q91ZP3); 1-acyl-sn-glycerol-3-phosphate acyltransferase beta (Agpat2, Q8K3K7); Glycerol-3-phosphate dehydrogenase [NAD(+)], cytoplasmic (Gpd1, P13707)

## Metabolites
Coenzyme A; DG(i-24:0/i-12:0/0:0); Dihydroxyacetone phosphate; Glycerol 3-phosphate; Hydrogen Ion; Isododecanoyl-CoA; Isoheptadecanoyl-CoA; Isotetracosanoyl-CoA; LPA(i-24:0/0:0); NAD; NADH; PA(i-24:0/i-12:0); Phosphate; TG(i-24:0/i-12:0/i-17:0); Water

## Reactions
1. NADH + Dihydroxyacetone phosphate + Hydrogen Ion => NAD + Glycerol 3-phosphate; catalyst: Glycerol-3-phosphate dehydrogenase [NAD(+)], cytoplasmic (Gpd1)
2. Isotetracosanoyl-CoA + Glycerol 3-phosphate => Coenzyme A + LPA(i-24:0/0:0); catalyst: Glycerol-3-phosphate acyltransferase 1, mitochondrial (Gpam)
3. Transport: LPA(i-24:0/0:0) [Mitochondrial Outer Membrane] => LPA(i-24:0/0:0) [Endoplasmic Reticulum Membrane]
4. Isododecanoyl-CoA + LPA(i-24:0/0:0) => Coenzyme A + PA(i-24:0/i-12:0); catalyst: 1-acyl-sn-glycerol-3-phosphate acyltransferase beta (Agpat2)
5. Water + PA(i-24:0/i-12:0) => Phosphate + DG(i-24:0/i-12:0/0:0); catalyst: Phosphatidate phosphatase LPIN1 (Lpin1)
6. Isoheptadecanoyl-CoA + DG(i-24:0/i-12:0/0:0) => Coenzyme A + TG(i-24:0/i-12:0/i-17:0); catalyst: Diacylglycerol O-acyltransferase 1 (Dgat1)

## Linked pathways
Glycolysis via Dihydroxyacetone phosphate

## References
PMID 8944226